One subsystem of SRR9219993.asm1 (Gibbons-Lab/2021_microbiome_course_data), a genome-scale metabolic model of an organism or community that the file does not name: 10 reactions and 8 genes.
The model file names no subsystems; reactions are grouped by the subsystem or pathway that their identifiers have in BiGG, VMH, KEGG or MetaCyc, so a group may be only a fragment of its pathway.

1. 6-phospho-beta-galactosidase
   H2O + Lactose-6-phosphate <=> D-Galactose 6-phosphate + Beta-D-Glucose  (cytosol)
   Genes: k141_283_27

2. ATP D-glucose 6-phosphotransferase
   ATP + Beta-D-Glucose => ADP + Beta D glucose 6 phosphate + H+  (cytosol)
   Genes: k141_3568_47

3. Arbutin 6-phosphate glucohydrolase
   Arbutin 6-phosphate + H2O => Beta D glucose 6 phosphate + Hydroquinone  (cytosol)
   Genes: k141_621_60

4. Acetate CoA ligase AMP-forming
   Acetate + ATP => Acetyl adenylate + Diphosphate  (cytosol)
   Genes: k141_2916_189

5. Acetyl adenylate CoA ligase AMP-forming
   Acetyl adenylate + CoA <=> Acetyl-CoA + AMP  (cytosol)
   Genes: k141_2916_189

6. Hexokinase (D-glucose:ATP)
   ATP + D-Glucose => ADP + D-Glucose 6-phosphate + H+  (cytosol)
   Genes: k141_3568_47

7. Hexokinase (D-fructose:ATP)
   ATP + D-Fructose => ADP + D-Fructose 6-phosphate + H+  (cytosol)
   Genes: k141_1313_73

8. NAD synthase (nh3)
   ATP + Deamino-NAD+ + Ammonium => AMP + NAD+ + Diphosphate + H+  (cytosol)
   Genes: k141_2916_126

9. Ribokinase reversible
   ATP + D-Ribose => ADP + Alpha-D-Ribose 5-phosphate + H+  (cytosol)
   Genes: k141_792_6

10. Tagatose-6-phosphate kinase
   ATP + D-Tagatose 6-phosphate => ADP + D-Tagatose 1,6-biphosphate + H+  (cytosol)
   Genes: k141_3640_86

Subsystem: Carbohydrate Metabolism